AGORA2 Mycoplasma hyopneumoniae J: NAD metabolism
Organism: Mycoplasma hyopneumoniae J
9 reactions and 6 genes.
Reactions are grouped by the subsystem they have in other AGORA2 strains.

reaction | equation | compartment | EC | gene rule | PMID
NADK: NAD Kinase | ATP + NAD+ -> ADP + H+ + NADP+ | cytoplasm | 2.7.1.23 | - | -
NMNAT: nicotinamide-nucleotide adenylyltransferase | ATP + H+ + NMN -> NAD+ + Diphosphate | cytoplasm | 2.7.7.1, 2.7.7.18 | MHJ_RS02530 or MHJ_RS02530 [WP_011284227.1] | -
PNP: Purine-Nucleoside Phosphorylase | phosphate + N-Ribosylnicotinamide <-> H+ + Nicotinamide + alpha-D-Ribose 1-phosphate | cytoplasm | 2.4.2.-, 2.4.2.1 | MHJ_RS00415 or MHJ_RS00415 [WP_011206134.1] | -
NP1_r: nucleotide phosphatase | H+ + Nicotinate + alpha-D-Ribose 1-phosphate <-> Nicotinate D-ribonucleoside + phosphate | cytoplasm | 2.4.2.1 | MHJ_RS00415 or MHJ_RS00415 [WP_011206134.1] | -
NADS1: NAD synthase (nh3) | ATP + Deamino-NAD+ + Ammonium -> AMP + H+ + NAD+ + Diphosphate | cytoplasm | 6.3.1.5, 6.3.5.1 | 262719.5.528.peg | -
NAPRT: NAPRTase | H+ + Nicotinate + 5-Phospho-alpha-D-ribose 1-diphosphate -> Nicotinate D-ribonucleotide + Diphosphate | cytoplasm | 2.4.2.11 | MHJ_RS02185 or MHJ_RS02185 [WP_011284165.1] | -
NNATr: Nicotinate-Nucleotide Adenylyltransferase | ATP + H+ + Nicotinate D-ribonucleotide -> Deamino-NAD+ + Diphosphate | cytoplasm | 2.7.7.1, 2.7.7.18 | 262719.5.531_4.peg | -
NNDMBRT: Nicotinate-nucleotide dimethylbenzimidazole phosphoribosyltransferase | 5,6-Dimethylbenzimidazole + Nicotinate D-ribonucleotide -> N1-(5-Phospho-alpha-D-ribosyl)-5,6-dimethylbenzimidazole + H+ + Nicotinate | cytoplasm | 2.4.2.21 | - | -
NT5C: Nicotinate D-Ribonucleotide Phosphohydrolase | H2O + Nicotinate D-ribonucleotide -> Nicotinate D-ribonucleoside + phosphate | cytoplasm | 3.1.3.-, 3.1.3.5 | MHJ_RS03340 or MHJ_RS03340 [WP_044284726.1] | -